Pathway: Biosynthesis of amino acids - Zymomonas mobilis subsp. mobilis ZM4
KEGG pathway zmo01230
Organism: Zymomonas mobilis subsp. mobilis ZM4 (Prokaryotes > Bacteria > Alphaproteobacteria > Zymomonas)
Projected from a reference pathway through KEGG orthologs, so not all of it need apply to this organism.
Class: Pathway map

This map presents a modular architecture of the biosynthesis pathways of twenty amino acids, which may be viewed as consisting of the core part and its extensions. The core part is the KEGG module for conversion of three-carbon compounds from glyceraldehyde-3P to pyruvate, together with the pathways around serine and glycine. This KEGG module is the most conserved one in the KEGG MODULE database and is found in almost all the completely sequenced genomes. The extensions are the pathways containing the reaction modules RM001, RM033, RM032, and RM002 for biosynthesis of branched-chain amino acids (left) and basic amino acids (bottom), and the pathways for biosynthesis of histidine and aromatic amino acids (top right). It is interesting to note that the so-called essential amino acids that cannot be synthesized in human and other organisms generally appear in these extensions. Furthermore, the bottom extension of basic amino acids appears to be most divergent containing multiple pathways for lysine biosynthesis and multiple gene sets for arginine biosynthesis.

Valine/isoleucine biosynthesis, pyruvate => valine / 2-oxobutanoate => isoleucine (module M00019, complete in this genome):
Step 1: Pyruvate => (S)-2-Acetolactate. (S)-2-Acetolactate + CO2 <=> 2 Pyruvate (R00226, EC 2.2.1.6). Catalysed by acetolactate synthase I/II/III large subunit: ZMO0687, ZMO1139; acetolactate synthase I/III small subunit: ZMO1140.
Step 2: (S)-2-Acetolactate <=> 3-Hydroxy-3-methyl-2-oxobutanoic acid (R05071, EC 1.1.1.86). Catalysed by ketol-acid reductoisomerase: ZMO1141.
Step 3: 3-Hydroxy-3-methyl-2-oxobutanoic acid => (R)-2,3-Dihydroxy-3-methylbutanoate. (R)-2,3-Dihydroxy-3-methylbutanoate + NADP+ <=> 3-Hydroxy-3-methyl-2-oxobutanoic acid + NADPH + H+ (R04440, EC 1.1.1.86). Catalysed by ketol-acid reductoisomerase: ZMO1141.
- Alternative to steps 2-3: (S)-2-Acetolactate => (R)-2,3-Dihydroxy-3-methylbutanoate. (R)-2,3-Dihydroxy-3-methylbutanoate + NADP+ <=> (S)-2-Acetolactate + NADPH + H+ (R04439, EC 1.1.1.86). Catalysed by ketol-acid reductoisomerase: ZMO1141.
Step 4: (R)-2,3-Dihydroxy-3-methylbutanoate => 3-Methyl-2-oxobutanoic acid. (R)-2,3-Dihydroxy-3-methylbutanoate <=> 3-Methyl-2-oxobutanoic acid + H2O (R04441, EC 4.2.1.9). Catalysed by dihydroxy-acid dehydratase: ZMO1792.
Step 5: 3-Methyl-2-oxobutanoic acid <=> L-Valine. L-Valine + 2-Oxoglutarate <=> 3-Methyl-2-oxobutanoic acid + L-Glutamate (R01214, EC 2.6.1.42). Catalysed by branched-chain amino acid aminotransferase: ZMO0115, ZMO0913.
Step 6: New starting compound: 2-Oxobutanoate => (S)-2-Aceto-2-hydroxybutanoate. Pyruvate + 2-Oxobutanoate <=> (S)-2-Aceto-2-hydroxybutanoate + CO2 (R08648, EC 2.2.1.6). Catalysed by acetolactate synthase I/II/III large subunit: ZMO0687, ZMO1139; acetolactate synthase I/III small subunit: ZMO1140.
Step 7: (S)-2-Aceto-2-hydroxybutanoate <=> (R)-3-Hydroxy-3-methyl-2-oxopentanoate (R05069, EC 1.1.1.86). Catalysed by ketol-acid reductoisomerase: ZMO1141.
Step 8: (R)-3-Hydroxy-3-methyl-2-oxopentanoate => (R)-2,3-Dihydroxy-3-methylpentanoate. (R)-2,3-Dihydroxy-3-methylpentanoate + NADP+ <=> (R)-3-Hydroxy-3-methyl-2-oxopentanoate + NADPH + H+ (R05068, EC 1.1.1.86). Catalysed by ketol-acid reductoisomerase: ZMO1141.
Step 9: (R)-2,3-Dihydroxy-3-methylpentanoate => (S)-3-Methyl-2-oxopentanoic acid. (R)-2,3-Dihydroxy-3-methylpentanoate <=> (S)-3-Methyl-2-oxopentanoic acid + H2O (R05070, EC 4.2.1.9). Catalysed by dihydroxy-acid dehydratase: ZMO1792.
Step 10: (S)-3-Methyl-2-oxopentanoic acid <=> L-Isoleucine. L-Isoleucine + 2-Oxoglutarate <=> (S)-3-Methyl-2-oxopentanoic acid + L-Glutamate (R02199, EC 2.6.1.42). Catalysed by branched-chain amino acid aminotransferase: ZMO0115, ZMO0913.

Lysine biosynthesis, succinyl-DAP pathway, aspartate => lysine (module M00016, complete in this genome):
Step 1: L-Aspartate => 4-Phospho-L-aspartate. ATP + L-Aspartate <=> ADP + 4-Phospho-L-aspartate (R00480, EC 2.7.2.4). Catalysed by aspartate kinase: ZMO1653.
Step 2: 4-Phospho-L-aspartate => L-Aspartate 4-semialdehyde. L-Aspartate 4-semialdehyde + Orthophosphate + NADP+ <=> 4-Phospho-L-aspartate + NADPH + H+ (R02291, EC 1.2.1.11). Catalysed by aspartate-semialdehyde dehydrogenase: ZMO1407.
Step 3: L-Aspartate 4-semialdehyde => (2S,4S)-4-Hydroxy-2,3,4,5-tetrahydrodipicolinate. L-Aspartate 4-semialdehyde + Pyruvate <=> (2S,4S)-4-Hydroxy-2,3,4,5-tetrahydrodipicolinate + H2O (R10147, EC 4.3.3.7). Catalysed by 4-hydroxy-tetrahydrodipicolinate synthase: ZMO0720, ZMO1853.
Step 4: (2S,4S)-4-Hydroxy-2,3,4,5-tetrahydrodipicolinate => 2,3,4,5-Tetrahydrodipicolinate. 2,3,4,5-Tetrahydrodipicolinate + NAD+ + H2O <=> (2S,4S)-4-Hydroxy-2,3,4,5-tetrahydrodipicolinate + NADH + H+ (R04198, EC 1.17.1.8). Catalysed by 4-hydroxy-tetrahydrodipicolinate reductase: ZMO0707. Alternatively: 2,3,4,5-Tetrahydrodipicolinate + NADP+ + H2O <=> (2S,4S)-4-Hydroxy-2,3,4,5-tetrahydrodipicolinate + NADPH + H+ (R04199, EC 1.17.1.8). Catalysed by 4-hydroxy-tetrahydrodipicolinate reductase: ZMO0707.
Step 5: 2,3,4,5-Tetrahydrodipicolinate => N-Succinyl-2-L-amino-6-oxoheptanedioate. Succinyl-CoA + 2,3,4,5-Tetrahydrodipicolinate + H2O <=> CoA + N-Succinyl-2-L-amino-6-oxoheptanedioate (R04365, EC 2.3.1.117). Catalysed by 2,3,4,5-tetrahydropyridine-2,6-dicarboxylate N-succinyltransferase: ZMO0431.
Step 6: N-Succinyl-2-L-amino-6-oxoheptanedioate => N-Succinyl-LL-2,6-diaminoheptanedioate. N-Succinyl-LL-2,6-diaminoheptanedioate + 2-Oxoglutarate <=> N-Succinyl-2-L-amino-6-oxoheptanedioate + L-Glutamate (R04475, EC 2.6.1.17). Catalysed by acetylornithine/N-succinyldiaminopimelate aminotransferase: ZMO0408.
Step 7: N-Succinyl-LL-2,6-diaminoheptanedioate => LL-2,6-Diaminoheptanedioate. N-Succinyl-LL-2,6-diaminoheptanedioate + H2O <=> Succinate + LL-2,6-Diaminoheptanedioate (R02734, EC 3.5.1.18). Catalysed by succinyl-diaminopimelate desuccinylase: ZMO1632.
Step 8: LL-2,6-Diaminoheptanedioate <=> meso-2,6-Diaminoheptanedioate (R02735, EC 5.1.1.7). Catalysed by diaminopimelate epimerase: ZMO1072.
Step 9: meso-2,6-Diaminoheptanedioate => L-Lysine. meso-2,6-Diaminoheptanedioate <=> L-Lysine + CO2 (R00451, EC 4.1.1.20). Catalysed by diaminopimelate decarboxylase: ZMO1768.

Histidine biosynthesis, PRPP => histidine (module M00026, complete in this genome):
Step 1: 5-Phospho-alpha-D-ribose 1-diphosphate => 1-(5-Phospho-D-ribosyl)-ATP. 1-(5-Phospho-D-ribosyl)-ATP + Diphosphate <=> ATP + 5-Phospho-alpha-D-ribose 1-diphosphate (R01071, EC 2.4.2.17). Catalysed by ATP phosphoribosyltransferase: ZMO1550; ATP phosphoribosyltransferase regulatory subunit: ZMO1686.
Step 2: 1-(5-Phospho-D-ribosyl)-ATP => Phosphoribosyl-AMP. 1-(5-Phospho-D-ribosyl)-ATP + H2O <=> Phosphoribosyl-AMP + Diphosphate (R04035, EC 3.6.1.31). Catalysed by phosphoribosyl-ATP pyrophosphohydrolase: ZMO1499.
Step 3: Phosphoribosyl-AMP => 5-(5-Phospho-D-ribosylaminoformimino)-1-(5-phosphoribosyl)-imidazole-4-carboxamide. Phosphoribosyl-AMP + H2O <=> 5-(5-Phospho-D-ribosylaminoformimino)-1-(5-phosphoribosyl)-imidazole-4-carboxamide (R04037, EC 3.5.4.19). Catalysed by phosphoribosyl-AMP cyclohydrolase: ZMO1178.
Step 4: 5-(5-Phospho-D-ribosylaminoformimino)-1-(5-phosphoribosyl)-imidazole-4-carboxamide <=> N-(5'-Phospho-D-1'-ribulosylformimino)-5-amino-1-(5''-phospho-D-ribosyl)-4-imidazolecarboxamide (R04640, EC 5.3.1.16). Catalysed by phosphoribosylformimino-5-aminoimidazole carboxamide ribotide isomerase: ZMO1501.
Step 5: N-(5'-Phospho-D-1'-ribulosylformimino)-5-amino-1-(5''-phospho-D-ribosyl)-4-imidazolecarboxamide => D-erythro-1-(Imidazol-4-yl)glycerol 3-phosphate. N-(5'-Phospho-D-1'-ribulosylformimino)-5-amino-1-(5''-phospho-D-ribosyl)-4-imidazolecarboxamide + L-Glutamine <=> D-erythro-1-(Imidazol-4-yl)glycerol 3-phosphate + 1-(5'-Phosphoribosyl)-5-amino-4-imidazolecarboxamide + L-Glutamate (R04558, EC 4.3.2.10). Catalysed by imidazole glycerol-phosphate synthase subunit HisF: ZMO1500; imidazole glycerol-phosphate synthase subunit HisH: ZMO1502.
Step 6: D-erythro-1-(Imidazol-4-yl)glycerol 3-phosphate => 3-(Imidazol-4-yl)-2-oxopropyl phosphate. D-erythro-1-(Imidazol-4-yl)glycerol 3-phosphate <=> 3-(Imidazol-4-yl)-2-oxopropyl phosphate + H2O (R03457, EC 4.2.1.19). Catalysed by imidazoleglycerol-phosphate dehydratase: ZMO1503.
Step 7: 3-(Imidazol-4-yl)-2-oxopropyl phosphate => L-Histidinol phosphate. L-Histidinol phosphate + 2-Oxoglutarate <=> 3-(Imidazol-4-yl)-2-oxopropyl phosphate + L-Glutamate (R03243, EC 2.6.1.9). Catalysed by histidinol-phosphate aminotransferase: ZMO0002, ZMO0421, ZMO0560, ZMO0562.
Step 8: L-Histidinol phosphate => L-Histidinol. L-Histidinol phosphate + H2O <=> L-Histidinol + Orthophosphate (R03013, EC 3.1.3.15). Catalysed by histidinol-phosphatase: ZMO1518.
Step 9: L-Histidinol => L-Histidinal. L-Histidinol + NAD+ <=> L-Histidinal + NADH + H+ (R03012, EC 1.1.1.23). Catalysed by histidinol dehydrogenase: ZMO1551.
Step 10: L-Histidinal => L-Histidine. L-Histidinal + H2O + NAD+ <=> L-Histidine + NADH + H+ (R01163, EC 1.1.1.23). Catalysed by histidinol dehydrogenase: ZMO1551.

Shikimate pathway, phosphoenolpyruvate + erythrose-4P => chorismate (module M00022, complete in this genome):
Step 1: Phosphoenolpyruvate + D-Erythrose 4-phosphate => 2-Dehydro-3-deoxy-D-arabino-heptonate 7-phosphate. Phosphoenolpyruvate + D-Erythrose 4-phosphate + H2O <=> 2-Dehydro-3-deoxy-D-arabino-heptonate 7-phosphate + Orthophosphate (R01826, EC 2.5.1.54). Catalysed by 3-deoxy-7-phosphoheptulonate synthase: ZMO0187.
Step 2: 2-Dehydro-3-deoxy-D-arabino-heptonate 7-phosphate => 3-Dehydroquinate. 2-Dehydro-3-deoxy-D-arabino-heptonate 7-phosphate <=> 3-Dehydroquinate + Orthophosphate (R03083, EC 4.2.3.4). Catalysed by 3-dehydroquinate synthase: ZMO0593.
Step 3: 3-Dehydroquinate => 3-Dehydroshikimate. 3-Dehydroquinate <=> 3-Dehydroshikimate + H2O (R03084, EC 4.2.1.10). Catalysed by 3-dehydroquinate dehydratase II: ZMO0737.
Step 4: 3-Dehydroshikimate => Shikimate. Shikimate + NADP+ <=> 3-Dehydroshikimate + NADPH + H+ (R02413, EC 1.1.1.25). Catalysed by shikimate dehydrogenase: ZMO0041.
Step 5: Shikimate => Shikimate 3-phosphate. ATP + Shikimate <=> ADP + Shikimate 3-phosphate (R02412, EC 2.7.1.71). Catalysed by shikimate kinase: ZMO0594.
Step 6: Shikimate 3-phosphate => 5-O-(1-Carboxyvinyl)-3-phosphoshikimate. Phosphoenolpyruvate + Shikimate 3-phosphate <=> Orthophosphate + 5-O-(1-Carboxyvinyl)-3-phosphoshikimate (R03460, EC 2.5.1.19). Catalysed by 3-phosphoshikimate 1-carboxyvinyltransferase: ZMO1796.
Step 7: 5-O-(1-Carboxyvinyl)-3-phosphoshikimate => Chorismate. 5-O-(1-Carboxyvinyl)-3-phosphoshikimate <=> Chorismate + Orthophosphate (R01714, EC 4.2.3.5). Catalysed by chorismate synthase: ZMO1693.

Tryptophan biosynthesis, chorismate => tryptophan (module M00023, complete in this genome):
Step 1: Chorismate => Anthranilate. Chorismate + Ammonia <=> Anthranilate + Pyruvate + H2O (R00985, EC 4.1.3.27). Catalysed by anthranilate synthase component I: ZMO0468; anthranilate synthase component II: ZMO0201. Alternatively: Chorismate + L-Glutamine <=> Anthranilate + Pyruvate + L-Glutamate (R00986, EC 4.1.3.27). Catalysed by anthranilate synthase component I: ZMO0468; anthranilate synthase component II: ZMO0201.
Step 2: Anthranilate => N-(5-Phospho-D-ribosyl)anthranilate. N-(5-Phospho-D-ribosyl)anthranilate + Diphosphate <=> Anthranilate + 5-Phospho-alpha-D-ribose 1-diphosphate (R01073, EC 2.4.2.18). Catalysed by anthranilate phosphoribosyltransferase: ZMO0200.
Step 3: N-(5-Phospho-D-ribosyl)anthranilate <=> 1-(2-Carboxyphenylamino)-1-deoxy-D-ribulose 5-phosphate (R03509, EC 5.3.1.24). Catalysed by phosphoribosylanthranilate isomerase: ZMO0586.
Step 4: 1-(2-Carboxyphenylamino)-1-deoxy-D-ribulose 5-phosphate => Indoleglycerol phosphate. 1-(2-Carboxyphenylamino)-1-deoxy-D-ribulose 5-phosphate <=> Indoleglycerol phosphate + CO2 + H2O (R03508, EC 4.1.1.48). Catalysed by indole-3-glycerol phosphate synthase: ZMO0545.
Step 5: Indoleglycerol phosphate => L-Tryptophan. L-Serine + Indoleglycerol phosphate <=> L-Tryptophan + D-Glyceraldehyde 3-phosphate + H2O (R02722, EC 4.2.1.20). Catalysed by tryptophan synthase alpha chain: ZMO0584; tryptophan synthase beta chain: ZMO0585.

Glycolysis, core module involving three-carbon compounds (module M00002, complete in this genome):
Step 1: Glycerone phosphate <=> D-Glyceraldehyde 3-phosphate. D-Glyceraldehyde 3-phosphate <=> Glycerone phosphate (R01015, EC 5.3.1.1). Catalysed by triosephosphate isomerase (TIM): ZMO0465.
Step 2: D-Glyceraldehyde 3-phosphate <=> 3-Phospho-D-glyceroyl phosphate. D-Glyceraldehyde 3-phosphate + Orthophosphate + NAD+ <=> 3-Phospho-D-glyceroyl phosphate + NADH + H+ (R01061, EC 1.2.1.12). Catalysed by glyceraldehyde 3-phosphate dehydrogenase (phosphorylating): ZMO0177.
Step 3: 3-Phospho-D-glyceroyl phosphate <=> 3-Phospho-D-glycerate. ATP + 3-Phospho-D-glycerate <=> ADP + 3-Phospho-D-glyceroyl phosphate (R01512, EC 2.7.2.3). Catalysed by phosphoglycerate kinase: ZMO0178.
Step 4: 3-Phospho-D-glycerate <=> 2-Phospho-D-glycerate. 2-Phospho-D-glycerate <=> 3-Phospho-D-glycerate (R01518, EC 5.4.2.11). Catalysed by 2,3-bisphosphoglycerate-dependent phosphoglycerate mutase: ZMO1240.
Step 5: 2-Phospho-D-glycerate <=> Phosphoenolpyruvate. 2-Phospho-D-glycerate <=> Phosphoenolpyruvate + H2O (R00658, EC 4.2.1.11). Catalysed by enolase 1/2/3: ZMO1608.
Step 6: Phosphoenolpyruvate => Pyruvate. ATP + Pyruvate <=> ADP + Phosphoenolpyruvate (R00200, EC 2.7.1.40). Catalysed by pyruvate kinase: ZMO0152.

Threonine biosynthesis, aspartate => homoserine => threonine (module M00018, complete in this genome):
Step 1: L-Aspartate => 4-Phospho-L-aspartate. Reaction R00480 (ZMO1653), as in step 1 of module M00016.
Step 2: 4-Phospho-L-aspartate => L-Aspartate 4-semialdehyde. Reaction R02291 (ZMO1407), as in step 2 of module M00016.
Step 3: L-Aspartate 4-semialdehyde => L-Homoserine. L-Homoserine + NAD+ <=> L-Aspartate 4-semialdehyde + NADH + H+ (R01773, EC 1.1.1.3). Catalysed by homoserine dehydrogenase: ZMO0483. Alternatively: L-Homoserine + NADP+ <=> L-Aspartate 4-semialdehyde + NADPH + H+ (R01775, EC 1.1.1.3). Catalysed by homoserine dehydrogenase: ZMO0483.
Step 4: L-Homoserine => O-Phospho-L-homoserine. ATP + L-Homoserine <=> ADP + O-Phospho-L-homoserine (R01771, EC 2.7.1.39). Catalysed by homoserine kinase type II: ZMO1600.
Step 5: O-Phospho-L-homoserine => L-Threonine. O-Phospho-L-homoserine + H2O <=> L-Threonine + Orthophosphate (R01466, EC 4.2.3.1). Catalysed by threonine synthase: ZMO1891.

Ornithine biosynthesis, glutamate => ornithine (module M00028, complete in this genome):
Step 1: L-Glutamate => N-Acetyl-L-glutamate. Acetyl-CoA + L-Glutamate <=> CoA + N-Acetyl-L-glutamate (R00259, EC 2.3.1.1). Catalysed by glutamate N-acetyltransferase / amino-acid N-acetyltransferase: ZMO0923.
Step 2: N-Acetyl-L-glutamate => N-Acetyl-L-glutamate 5-phosphate. ATP + N-Acetyl-L-glutamate <=> ADP + N-Acetyl-L-glutamate 5-phosphate (R02649, EC 2.7.2.8). Catalysed by acetylglutamate kinase: ZMO1494.
Step 3: N-Acetyl-L-glutamate 5-phosphate => N-Acetyl-L-glutamate 5-semialdehyde. N-Acetyl-L-glutamate 5-semialdehyde + Orthophosphate + NADP+ <=> N-Acetyl-L-glutamate 5-phosphate + NADPH + H+ (R03443, EC 1.2.1.38). Catalysed by N-acetyl-gamma-glutamyl-phosphate reductase: ZMO0804.
Step 4: N-Acetyl-L-glutamate 5-semialdehyde => N-Acetylornithine. N-Acetylornithine + 2-Oxoglutarate <=> N-Acetyl-L-glutamate 5-semialdehyde + L-Glutamate (R02283, EC 2.6.1.11). Catalysed by acetylornithine/N-succinyldiaminopimelate aminotransferase: ZMO0408.
Step 5: N-Acetylornithine => L-Ornithine. N-Acetylornithine + L-Glutamate <=> L-Ornithine + N-Acetyl-L-glutamate (R02282, EC 2.3.1.35). Catalysed by glutamate N-acetyltransferase / amino-acid N-acetyltransferase: ZMO0923.

Serine biosynthesis, glycerate-3P => serine (module M00020, complete in this genome):
Step 1: 3-Phospho-D-glycerate <=> 3-Phosphonooxypyruvate. 3-Phospho-D-glycerate + NAD+ <=> 3-Phosphonooxypyruvate + NADH + H+ (R01513, EC 1.1.1.95). Catalysed by D-3-phosphoglycerate dehydrogenase / 2-oxoglutarate reductase: ZMO1685.
Step 2: 3-Phosphonooxypyruvate <=> O-Phospho-L-serine. O-Phospho-L-serine + 2-Oxoglutarate <=> 3-Phosphonooxypyruvate + L-Glutamate (R04173, EC 2.6.1.52). Catalysed by phosphoserine aminotransferase: ZMO1684.
Step 3: O-Phospho-L-serine => L-Serine. O-Phospho-L-serine + H2O <=> L-Serine + Orthophosphate (R00582, EC 3.1.3.3). Catalysed by phosphoserine phosphatase: ZMO1137.

Phenylalanine biosynthesis, chorismate => phenylpyruvate => phenylalanine (module M00024, complete in this genome):
Step 1: Chorismate <=> Prephenate (R01715, EC 5.4.99.5). Catalysed by chorismate mutase: ZMO0563.
Step 2: Prephenate => Phenylpyruvate. Prephenate <=> Phenylpyruvate + H2O + CO2 (R01373, EC 4.2.1.51). Catalysed by prephenate dehydratase: ZMO1678.
Step 3: Phenylpyruvate => L-Phenylalanine. L-Phenylalanine + 2-Oxoglutarate <=> Phenylpyruvate + L-Glutamate (R00694, EC 2.6.1.1, 2.6.1.57, 2.6.1.9). Catalysed by aspartate aminotransferase: ZMO0342; histidinol-phosphate aminotransferase: ZMO0002, ZMO0421, ZMO0560, ZMO0562; aromatic-amino-acid transaminase: ZMO0937.

Tyrosine biosynthesis, chorismate => arogenate => tyrosine (module M00040, complete in this genome):
Step 1: Chorismate => Prephenate. Reaction R01715 (ZMO0563), as in step 1 of module M00024.
Step 2: Prephenate => L-Arogenate. Oxaloacetate + L-Arogenate <=> L-Aspartate + Prephenate (R01731, EC 2.6.1.57). Catalysed by aromatic-amino-acid transaminase: ZMO0937.
Step 3: L-Arogenate => L-Tyrosine. L-Arogenate + NAD+ <=> L-Tyrosine + CO2 + NADH + H+ (R00732, EC 1.3.1.43). Catalysed by cyclohexadieny/prephenate dehydrogenase: ZMO0420.

Citrate cycle, first carbon oxidation, oxaloacetate => 2-oxoglutarate (module M00010, complete in this genome):
Step 1: Oxaloacetate + Acetyl-CoA => Citrate. Citrate + CoA <=> Acetyl-CoA + H2O + Oxaloacetate (R00351, EC 2.3.3.1). Catalysed by citrate synthase: ZMO1963.
Step 2: Citrate => Isocitrate. Citrate <=> cis-Aconitate + H2O (R01325, EC 4.2.1.3). Catalysed by aconitate hydratase: ZMO0543. Then: Isocitrate <=> cis-Aconitate + H2O (R01900, EC 4.2.1.3). Catalysed by aconitate hydratase: ZMO0543. Alternatively: Citrate <=> Isocitrate (R01324, EC 4.2.1.3). Catalysed by aconitate hydratase: ZMO0543.
Step 3: Isocitrate => 2-Oxoglutarate. Isocitrate + NADP+ <=> Oxalosuccinate + NADPH + H+ (R01899, EC 1.1.1.42). Catalysed by isocitrate dehydrogenase: ZMO0544. Then: Oxalosuccinate <=> 2-Oxoglutarate + CO2 (R00268, EC 1.1.1.42). Catalysed by isocitrate dehydrogenase: ZMO0544. Alternatively: Isocitrate + NADP+ <=> 2-Oxoglutarate + CO2 + NADPH + H+ (R00267, EC 1.1.1.42). Catalysed by isocitrate dehydrogenase: ZMO0544.

Proline biosynthesis, glutamate => proline (module M00015, complete in this genome):
Step 1: L-Glutamate => L-Glutamyl 5-phosphate. ATP + L-Glutamate <=> ADP + L-Glutamyl 5-phosphate (R00239, EC 2.7.2.11). Catalysed by glutamate 5-kinase: ZMO0206.
Step 2: L-Glutamyl 5-phosphate => L-Glutamate 5-semialdehyde. L-Glutamate 5-semialdehyde + Orthophosphate + NADP+ <=> L-Glutamyl 5-phosphate + NADPH + H+ (R03313, EC 1.2.1.41). Catalysed by glutamate-5-semialdehyde dehydrogenase: ZMO1661.
Step 3: L-Glutamate 5-semialdehyde => (S)-1-Pyrroline-5-carboxylate. L-Glutamate 5-semialdehyde <=> (S)-1-Pyrroline-5-carboxylate + H2O (R03314). Non-enzymatic.
Step 4: (S)-1-Pyrroline-5-carboxylate => L-Proline. L-Proline + NADP+ <=> (S)-1-Pyrroline-5-carboxylate + NADPH + H+ (R01251, EC 1.5.1.2). Catalysed by pyrroline-5-carboxylate reductase: ZMO0311, ZMO1303.

Arginine biosynthesis, ornithine => arginine (module M00844, complete in this genome):
Step 1: Carbamoyl phosphate + L-Ornithine => L-Citrulline. Carbamoyl phosphate + L-Ornithine <=> Orthophosphate + L-Citrulline (R01398, EC 2.1.3.3). Catalysed by ornithine carbamoyltransferase: ZMO0409.
Step 2: L-Citrulline + L-Aspartate => N-(L-Arginino)succinate. ATP + L-Citrulline + L-Aspartate <=> AMP + Diphosphate + N-(L-Arginino)succinate (R01954, EC 6.3.4.5). Catalysed by argininosuccinate synthase: ZMO1036.
Step 3: N-(L-Arginino)succinate => L-Arginine + Fumarate. N-(L-Arginino)succinate <=> Fumarate + L-Arginine (R01086, EC 4.3.2.1). Catalysed by argininosuccinate lyase: ZMO1770.

Cysteine biosynthesis, serine => cysteine (module M00021, complete in this genome):
Step 1: L-Serine => O-Acetyl-L-serine. L-Serine + Acetyl-CoA <=> O-Acetyl-L-serine + CoA (R00586, EC 2.3.1.30). Catalysed by serine O-acetyltransferase: ZMO1730.
Step 2: O-Acetyl-L-serine + Hydrogen sulfide => L-Cysteine. O-Acetyl-L-serine + Hydrogen sulfide <=> L-Cysteine + Acetate (R00897, EC 2.5.1.47). Catalysed by cysteine synthase: ZMO0748, ZMO0821.

Methionine biosynthesis, aspartate => homoserine => methionine (module M00017, partly present):
Step 1: L-Aspartate => 4-Phospho-L-aspartate. Reaction R00480 (ZMO1653), as in step 1 of module M00016.
Step 2: 4-Phospho-L-aspartate => L-Aspartate 4-semialdehyde. Reaction R02291 (ZMO1407), as in step 2 of module M00016.
Step 3: L-Aspartate 4-semialdehyde => L-Homoserine. Reaction R01773 (ZMO0483), as in step 3 of module M00018. Alternatively: Reaction R01775 (ZMO0483), as in step 3 of module M00018.
Step 4: L-Homoserine => O-Succinyl-L-homoserine. Succinyl-CoA + L-Homoserine <=> CoA + O-Succinyl-L-homoserine (R01777, EC 2.3.1.46). Catalysed by homoserine O-acetyltransferase/O-succinyltransferase: ZMO0225.
Step 5: O-Succinyl-L-homoserine => L-Cystathionine. Reaction R03260. No gene is listed for this step.
Step 6: From the product of step 3: L-Homoserine => O-Phospho-L-homoserine. Reaction R01771 (ZMO1600), as in step 4 of module M00018.
Step 7: O-Phospho-L-homoserine => L-Cystathionine. Reaction R13363. No gene is listed for this step.
Step 8: L-Cystathionine => L-Homocysteine. L-Cystathionine + H2O <=> L-Homocysteine + Ammonia + Pyruvate (R01286, EC 4.4.1.13). Catalysed by cysteine-S-conjugate beta-lyase: ZMO0327.
Step 9: L-Homocysteine => L-Methionine. 5-Methyltetrahydrofolate + L-Homocysteine <=> Tetrahydrofolate + L-Methionine (R00946, EC 2.1.1.13). Catalysed by 5-methyltetrahydrofolate--homocysteine methyltransferase: ZMO1745, ZMO1746. Alternatively: 5-Methyltetrahydropteroyltri-L-glutamate + L-Homocysteine <=> Tetrahydropteroyltri-L-glutamate + L-Methionine (R04405, EC 2.1.1.14). Catalysed by 5-methyltetrahydropteroyltriglutamate--homocysteine methyltransferase: ZMO1000.

Pentose phosphate pathway, non-oxidative phase, fructose-6P => ribose-5P (module M00007, partly present):
Step 1: D-Fructose 6-phosphate + D-Glyceraldehyde 3-phosphate <=> D-Erythrose 4-phosphate + D-Xylulose 5-phosphate (R01067, EC 2.2.1.1). Catalysed by transketolase: ZMO0176.
Step 2: D-Erythrose 4-phosphate + D-Fructose 6-phosphate <=> Sedoheptulose 7-phosphate + D-Glyceraldehyde 3-phosphate. Reaction R08575. No gene is listed for this step.
Step 3: Sedoheptulose 7-phosphate + D-Glyceraldehyde 3-phosphate <=> D-Ribose 5-phosphate + D-Xylulose 5-phosphate (R01641, EC 2.2.1.1). Catalysed by transketolase: ZMO0176.
Step 4: D-Xylulose 5-phosphate <=> D-Ribulose 5-phosphate. D-Ribulose 5-phosphate <=> D-Xylulose 5-phosphate (R01529, EC 5.1.3.1). Catalysed by ribulose-phosphate 3-epimerase: ZMO0018.
Step 5: D-Ribulose 5-phosphate <=> D-Ribose 5-phosphate. D-Ribose 5-phosphate <=> D-Ribulose 5-phosphate (R01056, EC 5.3.1.6). Catalysed by ribose 5-phosphate isomerase B: ZMO1200.

Tyrosine biosynthesis, chorismate => HPP => tyrosine (module M00025, partly present):
Step 1: Chorismate => Prephenate. Reaction R01715 (ZMO0563), as in step 1 of module M00024.
Step 2: Prephenate => 3-(4-Hydroxyphenyl)pyruvate. Prephenate + NAD+ <=> 3-(4-Hydroxyphenyl)pyruvate + CO2 + NADH + H+ (R01728, EC 1.3.1.12). Catalysed by cyclohexadieny/prephenate dehydrogenase: ZMO0420.
Step 3: 3-(4-Hydroxyphenyl)pyruvate => L-Tyrosine. L-Tyrosine + 2-Oxoglutarate <=> 3-(4-Hydroxyphenyl)pyruvate + L-Glutamate (R00734, EC 2.6.1.1, 2.6.1.57, 2.6.1.9). Catalysed by aspartate aminotransferase: ZMO0342; histidinol-phosphate aminotransferase: ZMO0002, ZMO0421, ZMO0560, ZMO0562; aromatic-amino-acid transaminase: ZMO0937.

Isoleucine biosynthesis, pyruvate => 2-oxobutanoate (module M00535, partly present):
Step 1: Pyruvate => (R)-2-Methylmalate. Reaction R07399. No gene is listed for this step.
Step 2: (R)-2-Methylmalate => 2-Methylmaleate. (R)-2-Methylmalate <=> 2-Methylmaleate + H2O (R03896, EC 4.2.1.35). Catalysed by 3-isopropylmalate/(R)-2-methylmalate dehydratase large subunit: ZMO0105; 3-isopropylmalate/(R)-2-methylmalate dehydratase small subunit: ZMO0106.
Step 3: 2-Methylmaleate => D-erythro-3-Methylmalate. 2-Methylmaleate + H2O <=> D-erythro-3-Methylmalate (R03898, EC 4.2.1.35). Catalysed by 3-isopropylmalate/(R)-2-methylmalate dehydratase large subunit: ZMO0105; 3-isopropylmalate/(R)-2-methylmalate dehydratase small subunit: ZMO0106.
Step 4: D-erythro-3-Methylmalate => 2-Oxobutanoate. 2-Oxobutanoate + CO2 + NADH + H+ <=> D-erythro-3-Methylmalate + NAD+ (R00994, EC 1.1.1.85). Catalysed by 3-isopropylmalate dehydrogenase: ZMO0677.

Further reactions:
- L-Threonine => 2-Oxobutanoate. L-Threonine <=> 2-Oxobutanoate + Ammonia (R00996, EC 4.3.1.19). Catalysed by threonine dehydratase: ZMO1275.
- L-Methionine => S-Adenosyl-L-methionine. Orthophosphate + Diphosphate + S-Adenosyl-L-methionine <=> ATP + L-Methionine + H2O (R00177, EC 2.5.1.6). Catalysed by S-adenosylmethionine synthetase: ZMO0273.
- L-Arginine => L-Ornithine + Urea. L-Arginine + H2O <=> L-Ornithine + Urea (R00551, EC 3.5.3.1). Catalysed by arginase: ZMO0432.
- D-Fructose 1,6-bisphosphate <=> D-Glyceraldehyde 3-phosphate. D-Fructose 1,6-bisphosphate <=> Glycerone phosphate + D-Glyceraldehyde 3-phosphate (R01068, EC 4.1.2.13). Catalysed by fructose-bisphosphate aldolase, class I: ZMO0179.
- L-Arogenate => L-Phenylalanine. L-Arogenate <=> L-Phenylalanine + H2O + CO2 (R00691, EC 4.2.1.51). Catalysed by prephenate dehydratase: ZMO1678.
- D-Ribose 5-phosphate => 5-Phospho-alpha-D-ribose 1-diphosphate. ATP + D-Ribose 5-phosphate <=> AMP + 5-Phospho-alpha-D-ribose 1-diphosphate (R01049, EC 2.7.6.1). Catalysed by ribose-phosphate pyrophosphokinase: ZMO1519.
- 3-Methyl-2-oxobutanoic acid => alpha-Isopropylmalate. alpha-Isopropylmalate + CoA <=> Acetyl-CoA + 3-Methyl-2-oxobutanoic acid + H2O (R01213, EC 2.3.3.13). Catalysed by 2-isopropylmalate synthase: ZMO0903.
- alpha-Isopropylmalate => (2R,3S)-3-Isopropylmalate. (2R,3S)-3-Isopropylmalate <=> alpha-Isopropylmalate (R10170, EC 4.2.1.33). Catalysed by 3-isopropylmalate/(R)-2-methylmalate dehydratase large subunit: ZMO0105; 3-isopropylmalate/(R)-2-methylmalate dehydratase small subunit: ZMO0106.
- (2R,3S)-3-Isopropylmalate => 4-Methyl-2-oxopentanoate. (2R,3S)-3-Isopropylmalate + NAD+ <=> 4-Methyl-2-oxopentanoate + CO2 + NADH + H+ (R10052, EC 1.1.1.85). Catalysed by 3-isopropylmalate dehydrogenase: ZMO0677.
- L-Aspartate <=> Oxaloacetate. L-Aspartate + 2-Oxoglutarate <=> Oxaloacetate + L-Glutamate (R00355, EC 2.6.1.1). Catalysed by aspartate aminotransferase: ZMO0342.
- L-Aspartate => L-Alanine. L-Aspartate <=> L-Alanine + CO2 (R00397, EC 4.1.1.12). Catalysed by aspartate 4-decarboxylase: ZMO1682.
- L-Glutamate => L-Glutamine. ATP + L-Glutamate + Ammonia <=> ADP + Orthophosphate + L-Glutamine (R00253, EC 6.3.1.2). Catalysed by glutamine synthetase: ZMO0493.
- L-Glutamine => L-Glutamate. 2 L-Glutamate + NADP+ <=> L-Glutamine + 2-Oxoglutarate + NADPH + H+ (R00114, EC 1.4.1.13). Catalysed by glutamate synthase (NADPH) large chain: ZMO1117; glutamate synthase (NADPH) small chain: ZMO1116.
- L-Threonine <=> Glycine. L-Threonine <=> Glycine + Acetaldehyde (R00751, EC 4.1.2.48). Catalysed by threonine aldolase: ZMO1347.
- Glycine <=> L-Serine. 5,10-Methylenetetrahydrofolate + Glycine + H2O <=> Tetrahydrofolate + L-Serine (R00945, EC 2.1.2.1). Catalysed by glycine hydroxymethyltransferase: ZMO1201.
- L-Serine => Pyruvate. L-Serine <=> Pyruvate + Ammonia (R00220, EC 4.3.1.17, 4.3.1.19). Catalysed by L-serine dehydratase: ZMO0189; threonine dehydratase: ZMO1275.
- (S)-1-Pyrroline-5-carboxylate => L-Proline. L-Proline + NAD+ <=> (S)-1-Pyrroline-5-carboxylate + NADH + H+ (R01248, EC 1.5.1.2). Catalysed by pyrroline-5-carboxylate reductase: ZMO0311, ZMO1303.
- O-Phospho-L-serine => L-Cysteine. O-Phospho-L-serine + Hydrogen sulfide <=> L-Cysteine + Orthophosphate (R07274, EC 2.5.1.47). Catalysed by cysteine synthase: ZMO0748, ZMO0821.
- L-Histidinol => L-Histidine. L-Histidinol + 2 NAD+ + H2O <=> L-Histidine + 2 NADH + 2 H+ (R01158, EC 1.1.1.23). Catalysed by histidinol dehydrogenase: ZMO1551.
- L-Leucine <=> 4-Methyl-2-oxopentanoate. L-Leucine + 2-Oxoglutarate <=> 4-Methyl-2-oxopentanoate + L-Glutamate (R01090, EC 2.6.1.42). Catalysed by branched-chain amino acid aminotransferase: ZMO0115, ZMO0913.

Modules complete in this genome:
- Valine/isoleucine biosynthesis, pyruvate => valine / 2-oxobutanoate => isoleucine (M00019)
- Serine biosynthesis, glycerate-3P => serine (M00020)
- Cysteine biosynthesis, serine => cysteine (M00021)
- Shikimate pathway, phosphoenolpyruvate + erythrose-4P => chorismate (M00022)
- Tryptophan biosynthesis, chorismate => tryptophan (M00023)
- Phenylalanine biosynthesis, chorismate => phenylpyruvate => phenylalanine (M00024)
- Histidine biosynthesis, PRPP => histidine (M00026)
- Ornithine biosynthesis, glutamate => ornithine (M00028)
- Tyrosine biosynthesis, chorismate => arogenate => tyrosine (M00040)
- Citrate cycle, first carbon oxidation, oxaloacetate => 2-oxoglutarate (M00010)
- Glycolysis, core module involving three-carbon compounds (M00002)
- PRPP biosynthesis, ribose-5P => PRPP (M00005)
- Proline biosynthesis, glutamate => proline (M00015)
- Lysine biosynthesis, succinyl-DAP pathway, aspartate => lysine (M00016)
- Threonine biosynthesis, aspartate => homoserine => threonine (M00018)
- Isoleucine biosynthesis, threonine => 2-oxobutanoate => isoleucine (M00570)
- Leucine biosynthesis, 2-oxoisovalerate => 2-oxoisocaproate (M00432)
- Arginine biosynthesis, ornithine => arginine (M00844)
